Tryptophan metabolism - Streptomyces sp. VB1
KEGG pathway stvb00380
Organism: Streptomyces sp. VB1 (Prokaryotes > Bacteria > Actinomycetota > Streptomyces)
Genes are placed on KEGG's reference pathway by orthology. The organism may not use every step.
Only part of this genome's gene assignments is listed here.
Class: Metabolism > Amino acid metabolism

[Reactions]
3-Hydroxy-L-kynurenine => 3-Hydroxyanthranilate. 3-Hydroxy-L-kynurenine + H2O <=> 3-Hydroxyanthranilate + L-Alanine (R02668, EC 3.7.1.3). Catalysed by kynureninase: kynU (OH133_17995).
3-Hydroxyanthranilate => Cinnavalininate. 2 3-Hydroxyanthranilate + 4 Oxygen <=> Cinnavalininate + 2 Superoxide + 2 Hydrogen peroxide + 2 H+ (R02670, EC 1.11.1.21, 1.11.1.6). Catalysed by catalase: OH133_35530; catalase-peroxidase: katG (OH133_34955).
Indole-3-acetaldehyde => Indole-3-acetate. Indole-3-acetaldehyde + NAD+ + H2O <=> Indole-3-acetate + NADH + H+ (R02678, EC 1.2.1.3). Catalysed by aldehyde dehydrogenase (NAD+): OH133_13860.
L-Formylkynurenine => Formylanthranilate. L-Formylkynurenine + H2O <=> Formylanthranilate + L-Alanine (R03936, EC 3.7.1.3). Catalysed by kynureninase: kynU.
L-Kynurenine => Anthranilate. L-Kynurenine + H2O <=> Anthranilate + L-Alanine (R00987, EC 3.7.1.3). Catalysed by kynureninase: kynU.
2-Oxoadipate => Glutaryl-CoA. 2-Oxoadipate + CoA + NAD+ <=> Glutaryl-CoA + CO2 + NADH + H+ (R01933, EC 1.2.1.-). Catalysed by dihydrolipoyl dehydrogenase: lpdA (OH133_06205), lpdA (OH133_28600).
Crotonoyl-CoA => (S)-3-Hydroxybutanoyl-CoA. (S)-3-Hydroxybutanoyl-CoA <=> Crotonoyl-CoA + H2O (R03026, EC 4.2.1.17). Catalysed by 3-hydroxyacyl-CoA dehydrogenase / enoyl-CoA hydratase / 3-hydroxybutyryl-CoA epimerase: OH133_03905.
(S)-3-Hydroxybutanoyl-CoA => Acetoacetyl-CoA. (S)-3-Hydroxybutanoyl-CoA + NAD+ <=> Acetoacetyl-CoA + NADH + H+ (R01975, EC 1.1.1.35). Catalysed by 3-hydroxyacyl-CoA dehydrogenase / enoyl-CoA hydratase / 3-hydroxybutyryl-CoA epimerase: OH133_03905.
Acetoacetyl-CoA => Acetyl-CoA. 2 Acetyl-CoA <=> CoA + Acetoacetyl-CoA (R00238, EC 2.3.1.9). Catalysed by acetyl-CoA C-acetyltransferase: OH133_03910, OH133_06000, OH133_11385, OH133_22130.
5-Hydroxyindoleacetaldehyde => 5-Hydroxyindoleacetate. 5-Hydroxyindoleacetaldehyde + NAD+ + H2O <=> 5-Hydroxyindoleacetate + H+ + NADH (R04903, EC 1.2.1.3). Catalysed by aldehyde dehydrogenase (NAD+): OH133_13860.
